# Metabolic pathways - Oryctolagus cuniculus (rabbit) (part 14 of 14)
KEGG pathway ocu01100
Organism: Oryctolagus cuniculus (rabbit) (Eukaryotes > Animals > Mammals > Lagomorpha)
The steps and any description are KEGG's general ones. This genome's genes are matched to them by orthology.

## Further reactions
- Links Long-chain acyl-CoA and CoA. Long-chain acyl-CoA + H2O <=> Long-chain fatty acid + CoA (R09450, EC 3.1.2.2). Catalysed by acyl-coenzyme A thioesterase 1/2/4: 100343752, 100344005, ACOT1, ACOT2; acyl-coenzyme A thioesterase THEM4: THEM4 (100339997), 103348628; acyl-coenzyme A thioesterase 7: ACOT7; acyl-coenzyme A thioesterase THEM5: THEM5 (100353032); acyl-coenzyme A thioesterase MBLAC2: MBLAC2 (100346457).
- FADH2 <=> FAD. FAD + NADPH + H+ <=> FADH2 + NADP+ (R09520, EC 1.5.1.30). Catalysed by biliverdin reductase / flavin reductase: BLVRB.
- Phosphatidylinositol-3,4,5-trisphosphate <=> 1-Phosphatidyl-1D-myo-inositol 3,4-bisphosphate. Phosphatidylinositol-3,4,5-trisphosphate + H2O <=> 1-Phosphatidyl-1D-myo-inositol 3,4-bisphosphate + Orthophosphate (R09827, EC 3.1.3.36, 3.1.3.86). Catalysed by inositol polyphosphate 5-phosphatase INPP5B/F: OCRL, INPP5B; phosphatidylinositol-3,4,5-trisphosphate 5-phosphatase 1: 103347299, INPP5D (103352489); phosphatidylinositol-3,4,5-trisphosphate 5-phosphatase 2: INPPL1 (100339369); synaptojanin: SYNJ1, SYNJ2.
- Leukotriene C4 <=> Leukotriene D4. Leukotriene C4 + H2O <=> Leukotriene D4 + L-Glutamate (R09875, EC 3.4.19.14). Catalysed by gamma-glutamyltranspeptidase / glutathione hydrolase / leukotriene-C4 hydrolase: GGT1, GGT5, 127488336.
- 2,3-Epoxymenaquinone <=> Menaquinol. 2,3-Epoxymenaquinone + Gla protein + H2O <=> Menaquinol + Gla protein precursor + CO2 + Oxygen (R09991, EC 4.1.1.90). Catalysed by vitamin K-dependent gamma-carboxylase: GGCX.
- 2,3-Epoxymenaquinone <=> Menaquinone. 2,3-Epoxymenaquinone + Dithiothreitol <=> Menaquinone + Oxidized dithiothreitol + H2O (R09992, EC 1.17.4.4). Catalysed by vitamin-K-epoxide reductase (warfarin-sensitive): VKORC1L1, VKORC1.
- Linamarin <=> Acetone cyanohydrin. Linamarin + H2O <=> Acetone cyanohydrin + beta-D-Glucose (R10040, EC 3.2.1.21). Catalysed by beta-glucosidase: 100344458.
- N-Acetylaspartylglutamylglutamate <=> N-Acetylaspartylglutamate. N-Acetylaspartylglutamylglutamate + H2O <=> N-Acetylaspartylglutamate + L-Glutamate (R10688, EC 3.4.17.21). Catalysed by glutamate carboxypeptidase II (folate hydrolase 1): FOLH1 (100358060).
- N-Acetylaspartylglutamate <=> N-Acetyl-L-aspartate. ATP + N-Acetyl-L-aspartate + L-Glutamate <=> ADP + Orthophosphate + N-Acetylaspartylglutamate (R10678, EC 6.3.2.41, 6.3.2.42). Catalysed by beta-citrylglutamate/N-acetylaspartylglutamate synthase: RIMKLB; N-acetylaspartylglutamate/N-acetylaspartylglutamylglutamate synthase: RIMKLA (100356205).
- N-Acetylaspartylglutamate <=> N-Acetyl-L-aspartate. N-Acetylaspartylglutamate + H2O <=> N-Acetyl-L-aspartate + L-Glutamate (R10687, EC 3.4.17.21). Catalysed by glutamate carboxypeptidase II (folate hydrolase 1): FOLH1.
- N-Acetylaspartylglutamylglutamate <=> N-Acetylaspartylglutamate. ATP + N-Acetylaspartylglutamate + L-Glutamate <=> ADP + Orthophosphate + N-Acetylaspartylglutamylglutamate (R10693, EC 6.3.2.42). Catalysed by N-acetylaspartylglutamate/N-acetylaspartylglutamylglutamate synthase: RIMKLA.
- Very-long-chain (3R)-3-hydroxyacyl-CoA <=> Very-long-chain 3-oxoacyl-CoA. Very-long-chain (3R)-3-hydroxyacyl-CoA + NADP+ <=> Very-long-chain 3-oxoacyl-CoA + NADPH + H+ (R10826, EC 1.1.1.330). Catalysed by 17beta-estradiol 17-dehydrogenase / very-long-chain 3-oxoacyl-CoA reductase: HSD17B12, 103347152.
- Very-long-chain (3R)-3-hydroxyacyl-CoA <=> Very-long-chain trans-2,3-dehydroacyl-CoA. Very-long-chain (3R)-3-hydroxyacyl-CoA <=> Very-long-chain trans-2,3-dehydroacyl-CoA + H2O (R10827, EC 4.2.1.134). Catalysed by very-long-chain (3R)-3-hydroxyacyl-CoA dehydratase: HACD3 (100339262), HACD4 (100343182), HACD1 (100346386), HACD2 (100352022).
- 1-Phosphatidyl-1D-myo-inositol 3,5-bisphosphate <=> 1-Phosphatidyl-1D-myo-inositol 5-phosphate. 1-Phosphatidyl-1D-myo-inositol 3,5-bisphosphate + H2O <=> 1-Phosphatidyl-1D-myo-inositol 5-phosphate + Orthophosphate (R10928, EC 3.1.3.95). Catalysed by myotubularin: MTM1; myotubularin-related protein 1/2: MTMR2 (100352381), MTMR1 (100354324); myotubularin-related protein 3/4: MTMR4 (100340433), MTMR3 (100341987); myotubularin-related protein 6/7/8: MTMR6 (100338397), MTMR7 (100339959), MTMR8 (100355823); myotubularin-related protein 14: MTMR14 (100348191), MTMR14 (127487216).
- 1-Phosphatidyl-1D-myo-inositol 5-phosphate <=> 1-Phosphatidyl-D-myo-inositol 4,5-bisphosphate. ATP + 1-Phosphatidyl-1D-myo-inositol 5-phosphate <=> ADP + 1-Phosphatidyl-D-myo-inositol 4,5-bisphosphate (R05803, EC 2.7.1.149). Catalysed by 1-phosphatidylinositol-5-phosphate 4-kinase: PIP4K2A (100340683), PIP4K2C (100344769), PIP4K2B (100352034).
- (S)-2-Aminobutanoate <=> 2-Oxobutanoate. (S)-2-Aminobutanoate + 2-Oxoglutarate <=> 2-Oxobutanoate + L-Glutamate (R10991, EC 2.6.1.42). Catalysed by branched-chain amino acid aminotransferase: BCAT1, BCAT2.
- (S)-2-Aminobutanoate <=> 2-Oxobutanoate. L-Alanine + 2-Oxobutanoate <=> Pyruvate + (S)-2-Aminobutanoate (R10992, EC 2.6.1.44). Catalysed by alanine-glyoxylate transaminase / (R)-3-amino-2-methylpropionate-pyruvate transaminase: AGXT2.
- (S)-2-Aminobutanoate <=> gamma-L-Glutamyl-L-2-aminobutyrate. ATP + L-Glutamate + (S)-2-Aminobutanoate <=> ADP + Orthophosphate + gamma-L-Glutamyl-L-2-aminobutyrate (R10993, EC 6.3.2.2). Catalysed by glutamate---cysteine ligase catalytic subunit: GCLC; glutamate---cysteine ligase regulatory subunit: GCLM.
- gamma-L-Glutamyl-L-2-aminobutyrate <=> Ophthalmate. ATP + gamma-L-Glutamyl-L-2-aminobutyrate + Glycine <=> ADP + Orthophosphate + Ophthalmate (R10994, EC 6.3.2.3). Catalysed by glutathione synthase: GSS.
- Isomaltose <=> D-Glucose. Isomaltose + H2O <=> alpha-D-Glucose + D-Glucose (R01718, EC 3.2.1.10). Catalysed by sucrase-isomaltase: SI.
- 1-Phosphatidyl-1D-myo-inositol 3,5-bisphosphate <=> 1-Phosphatidyl-1D-myo-inositol 3-phosphate. 1-Phosphatidyl-1D-myo-inositol 3,5-bisphosphate + H2O <=> 1-Phosphatidyl-1D-myo-inositol 3-phosphate + Orthophosphate (R12124, EC 3.1.3.-). Catalysed by phosphatidylinositol 3,5-bisphosphate 5-phosphatase: FIG4 (100350412).
- Polyprenol <=> Dolichol. Dolichol + NADP+ <=> Polyprenol + NADPH + H+ (R12299, EC 1.3.1.94). Catalysed by 3-oxo-5-alpha-steroid 4-dehydrogenase 3 / polyprenol reductase: SRD5A3.
- Dolichol <=> Dolichyl phosphate. CTP + Dolichol <=> CDP + Dolichyl phosphate (R01018, EC 2.7.1.108). Catalysed by dolichol kinase: DOLK (100344382).
- Dolichal <=> ditrans,polycis-Polyprenal. Dolichal + NADP+ <=> ditrans,polycis-Polyprenal + NADPH + H+ (R13444, EC 1.3.1.94). Catalysed by 3-oxo-5-alpha-steroid 4-dehydrogenase 3 / polyprenol reductase: SRD5A3.
- C22972 <=> C22966 + Hexadecanoic acid. C22972 + H2O <=> C22966 + Hexadecanoic acid (R12687, EC 3.-.-.-). Catalysed by GPI inositol-deacylase: PGAP1.
- C22966 <=> C22967. C22966 + H2O <=> C22967 + Unsaturated fatty acid (R13395, EC 3.1.1.-). Catalysed by post-GPI attachment to proteins factor 3: PGAP3.
- Daidzin <=> Daidzein. Daidzin + H2O <=> Daidzein + beta-D-Glucose (R13051, EC 3.2.1.21). Catalysed by beta-glucosidase: 100344458.
- Sialyl-3-paragloboside <=> IV4GalNAcb-SPG ganglioside. Sialyl-3-paragloboside + UDP-N-acetyl-D-galactosamine <=> IV4GalNAcb-SPG ganglioside + UDP (R13169, EC 2.4.1.165). Catalysed by beta-1,4-N-acetylgalactosaminyltransferase 2: B4GALNT2 (100349858).
- Globo-H <=> Globo-A. Globo-H + UDP-N-acetyl-D-galactosamine <=> Globo-A + UDP (R13171, EC 2.4.1.40). Catalysed by histo-blood group ABO system transferase: 100337847, 100338543, 100345312, 100352380, 103347352, 108175433.
- Globo-H <=> Globo-B. Globo-H + UDP-D-galactose <=> Globo-B + UDP (R13172, EC 2.4.1.37). Catalysed by histo-blood group ABO system transferase: 100337847, 100338543, 100345312, 100352380, 103347352, 108175433.
- 5alpha-Pregnane-3,20-dione <=> 5alpha-Pregnan-17alpha-ol-3,20-dione. 5alpha-Pregnane-3,20-dione + [Reduced NADPH---hemoprotein reductase] + Oxygen <=> 5alpha-Pregnan-17alpha-ol-3,20-dione + [Oxidized NADPH---hemoprotein reductase] + H2O (R13212, EC 1.14.14.19). Catalysed by steroid 17alpha-monooxygenase / 17alpha-hydroxyprogesterone deacetylase: CYP17A1.
- (GlcN)1 (Man)3 (EtN)2 (P)2 (protein)1 (Ino-P)1 <=> (GalNAc)1 (GlcN)1 (Man)3 (EtN)2 (P)2 (protein)1 (Ino-P)1. UDP-N-acetyl-D-galactosamine + G13046 <=> UDP + G13350 (R13390). Catalysed by post-GPI attachment to proteins factor 4: PGAP4 (100345043).
- (GalNAc)1 (GlcN)1 (Man)3 (EtN)2 (P)2 (protein)1 (Ino-P)1 <=> (Gal)1 (GalNAc)1 (GlcN)1 (Man)3 (EtN)2 (P)2 (protein)1 (Ino-P)1. UDP-D-galactose + G13350 <=> UDP + G13351 (R13391, EC 2.4.1.62). Catalysed by ganglioside galactosyltransferase: B3GALT4.
- 21-Deoxycortisol <=> 11beta-Hydroxyandrost-4-ene-3,17-dione. 21-Deoxycortisol + [Reduced NADPH---hemoprotein reductase] + Oxygen <=> 11beta-Hydroxyandrost-4-ene-3,17-dione + Acetate + [Oxidized NADPH---hemoprotein reductase] + H2O (R13460, EC 1.14.14.32). Catalysed by steroid 17alpha-monooxygenase / 17alpha-hydroxyprogesterone deacetylase: CYP17A1.
- Acyl-[acyl-carrier protein] + Malonyl-[acyl-carrier protein] <=> 3-Oxoacyl-[acyl-carrier protein] + CO2 + Acyl-carrier protein (R02768, EC 2.3.1.179). Catalysed by 3-oxoacyl-[acyl-carrier-protein] synthase II: OXSM.

## Other genes on the map
- 100338645: uncharacterized LOC100338645 [K00411; EC 7.1.1.8]
- 100348135: LOW QUALITY PROTEIN: cytochrome b-c1 complex subunit Rieske, mitochondrial-like [K00411; EC 7.1.1.8]
- UQCRFS1 (100350787): cytochrome b-c1 complex subunit Rieske [K00411; EC 7.1.1.8]
- CYTB (808227): cytochrome b [K00412]
- 100341908: cytochrome c1 [K00413]
- CYC1 (127486945): ubiquinol-cytochrome c reductase cytochrome c1 subunit [K00413]
- UQCRC1 (100347571): cytochrome b-c1 complex subunit 1, mitochondrial [K00414]
- UQCRC2 (100347143): cytochrome b-c1 complex subunit 2 [K00415]
- 100356308: ubiquinol-cytochrome c reductase core subunit 2 [K00415]
- UQCRH (100343982): cytochrome b-c1 complex subunit 6 [K00416]
- UQCRB (100337966): cytochrome b-c1 complex subunit 7 [K00417]
- UQCRQ (100338219): ubiquinol-cytochrome c reductase, complex III subunit VII [K00418]
- 100347864: ubiquinol-cytochrome c reductase subunit 9 [K00419]
- UQCR10 (100358208): cytochrome b-c1 complex subunit 9 [K00419]
- 103349485: cytochrome b-c1 complex subunit 10 [K00420]
- UQCR11 (127485529): ubiquinol-cytochrome c reductase subunit 10 [K00420]
- SCD5 (100344498): stearoyl-CoA desaturase 5 [K00507; EC 1.14.19.1]
- 100346046: acyl-CoA desaturase [K00507; EC 1.14.19.1]
- 100346306: acyl-CoA desaturase-like [K00507; EC 1.14.19.1]
- 100346561: acyl-CoA desaturase [K00507; EC 1.14.19.1]
- 100357419: acyl-CoA desaturase [K00507; EC 1.14.19.1]
- 103347610: acyl-CoA desaturase-like [K00507; EC 1.14.19.1]
- B3GAT1 (100345204): beta-1,3-glucuronyltransferase 1 [K00735; EC 2.4.1.135]
- ST6GAL2 (100358153): ST6 beta-galactoside alpha-2,6-sialyltransferase 2 [K00779; EC 2.4.3.1]
- ATP4A (100009279): ATPase H+/K+ transporting alpha subunit [K01542; EC 7.2.2.19]
- ATP4B (100009125): ATPase H+/K+ transporting beta subunit [K01543; EC 7.2.2.19]
- ATP12A (100008669): ATPase H+/K+ transporting non-gastric alpha2 subunit [K01544; EC 7.2.2.19]
- GLCE (100341828): glucuronic acid epimerase [K01793; EC 5.1.3.17]
- ATP8 (808228): ATP synthase F0 subunit 8 [K02125]
- ATP6 (808232): ATP synthase F0 subunit 6 [K02126]
- ATP5PB (100351840): ATP synthase, H+ transporting, mitochondrial Fo complex subunit B1 [K02127]
- 100354074: F-type H+-transporting ATPase subunit b [K02127]
- 100359144: ATP synthase F(0) complex subunit B1 [K02127]
- 100343693: F-type H+-transporting ATPase subunit c [K02128]
- ATP5MC1 (100345365): ATP synthase, H+ transporting, mitochondrial Fo complex subunit C1 (subunit 9) [K02128]
- 100346750: F-type H+-transporting ATPase subunit c [K02128]
- ATP5MC3 (100351492): ATP synthase, H+ transporting, mitochondrial Fo complex subunit C3 (subunit 9) [K02128]
- ATP5MC2 (100351820): ATP synthase, H+ transporting, mitochondrial Fo complex subunit C2 (subunit 9) [K02128]
- ATP5ME (103346545): ATP synthase, H+ transporting, mitochondrial Fo complex subunit E [K02129]
- 108178113: ATP synthase subunit e [K02129]
- ATP5MF (100345802): ATP synthase, H+ transporting, mitochondrial Fo complex subunit F2 [K02130]
- 100346096: ATP synthase subunit f [K02130]
- 100339009: ATP synthase-coupling factor 6 [K02131]
- 100344154: ATP synthase-coupling factor 6 [K02131]
- 100344965: ATP synthase-coupling factor 6 [K02131]
- 100350526: ATP synthase-coupling factor 6 [K02131]
- ATP5PF (100350580): ATP synthase, H+ transporting, mitochondrial Fo complex subunit F6 [K02131]
- 103352149: ATP synthase-coupling factor 6 [K02131]
- 100341772: F-type H+-transporting ATPase subunit alpha [K02132]
- ATP5F1A (100356563): ATP synthase, H+ transporting, mitochondrial F1 complex, alpha subunit 1, cardiac muscle [K02132]
- ATP5F1B (100353514): ATP synthase, H+ transporting, mitochondrial F1 complex, beta polypeptide [K02133; EC 7.1.2.2]
- 127487406: ATP synthase subunit beta, mitochondrial [K02133; EC 7.1.2.2]
- ATP5F1D (127489209): F-type H+-transporting ATPase subunit delta [K02134]
- ATP5F1E (108175623): ATP synthase, H+ transporting, mitochondrial F1 complex, epsilon subunit [K02135]
- ATP5F1C (100353292): ATP synthase, H+ transporting, mitochondrial F1 complex, gamma polypeptide 1 [K02136]
- ATP5PO (100328815): ATP synthase, H+ transporting, mitochondrial F1 complex, O subunit [K02137]
- ATP5PD (100344371): ATP synthase, H+ transporting, mitochondrial Fo complex subunit [K02138]
- ATP5MG (100353482): ATP synthase, H+ transporting, mitochondrial Fo complex subunit G [K02140]
- ATP6V1H (100353410): ATPase H+ transporting V1 subunit H [K02144]
- ATP6V1A (100347673): ATPase H+ transporting V1 subunit [K02145; EC 7.1.2.2]
- ATP6V0D1 (100350157): ATPase H+ transporting V0 subunit d1 [K02146]
- ATP6V0D2 (100350237): ATPase H+ transporting V0 subunit d2 [K02146]
- ATP6V1B2 (100341367): ATPase H+ transporting V1 subunit B2 [K02147]
- ATP6V1B1 (100348723): ATPase H+ transporting V1 subunit B1 [K02147]
- ATP6V1C1 (100343886): ATPase H+ transporting V1 subunit C1 [K02148]
- ATP6V1C2 (100345545): ATPase H+ transporting V1 subunit C2 [K02148]
- ATP6V1D (100009221): ATPase H+ transporting V1 subunit [K02149]
- ATP6V1E1 (100353383): ATPase H+ transporting V1 subunit E1 [K02150]
- ATP6V1E2 (100354167): ATPase H+ transporting V1 subunit E2 [K02150]
- ATP6V1F (100352404): ATPase H+ transporting V1 subunit F [K02151]
- 103348146: V-type H+-transporting ATPase subunit F [K02151]
- ATP6V1G2 (100349589): ATPase H+ transporting V1 subunit G2 [K02152]
- ATP6V1G1 (100354566): ATPase H+ transporting V1 subunit G1 [K02152]
- ATP6V1G3 (100359318): ATPase H+ transporting V1 subunit G3 [K02152]
- ATP6V0E1 (100341508): ATPase H+ transporting V0 subunit e1 [K02153]
- ATP6V0E2 (100344527): ATPase H+ transporting V0 subunit e2 [K02153]
- ATP6V0A1 (100125982): ATPase H+ transporting V0 subunit a1 [K02154]
- ATP6V0A2 (100125983): ATPase H+ transporting V0 subunit a2 [K02154]
- ATP6V0A4 (100347541): ATPase H+ transporting V0 subunit a4 [K02154]
- ATP6V0C (100347710): ATPase H+ transporting V0 subunit c [K02155]
- COX1 (808231): cytochrome c oxidase subunit I [K02256; EC 7.1.1.9]
- COX11 (100338343): cytochrome c oxidase assembly protein COX11 [K02258]
- COX17 (100352275): cytochrome c oxidase copper chaperone [K02260]
- COX2 (808233): cytochrome c oxidase subunit II [K02261]
- COX3 (808229): cytochrome c oxidase subunit III [K02262]
- COX4I1 (100327269): cytochrome c oxidase subunit IV isoform 1 [K02263]
- COX4I2 (100345745): cytochrome c oxidase subunit 4 isoform 2 [K02263]
- COX5A (100346411): cytochrome c oxidase subunit 5A [K02264]
- COX5B (100343793): cytochrome c oxidase subunit 5B [K02265]
- COX6A1 (100327270): cytochrome c oxidase subunit VIa [K02266]
- 100341219: cytochrome c oxidase subunit 6A2 [K02266]
- COX6A2 (100341474): cytochrome c oxidase subunit 6A2 [K02266]
- COX6B1 (100346670): cytochrome c oxidase subunit 6B1 [K02267]
- 100355422: cytochrome c oxidase subunit 6B1-like [K02267]
- COX6C (100340645): cytochrome c oxidase subunit 6C [K02268]
- 100352363: cytochrome c oxidase subunit 6C [K02268]
- 108176887: cytochrome c oxidase subunit 6C [K02268]
- 100345955: cytochrome c oxidase subunit 7a [K02270]
- COX7A1 (100356756): cytochrome c oxidase subunit 7A1 [K02270]
- COX7A2L (100358239): cytochrome c oxidase subunit 7A-related protein [K02270]
- COX7A2 (103349801): cytochrome c oxidase subunit 7A2 [K02270]
- 127484381: cytochrome c oxidase subunit 7a [K02270]
- 127484606: cytochrome c oxidase subunit 7a [K02270]
- 127492394: cytochrome c oxidase subunit 7a [K02270]
- COX7B2 (100339628): cytochrome c oxidase subunit 7B2 [K02271]
- COX7B (100342996): cytochrome c oxidase subunit 7B [K02271]
- 100345350: cytochrome c oxidase subunit 7b [K02271]
- 100348984: cytochrome c oxidase subunit 7b [K02271]
- 100353320: cytochrome c oxidase subunit 7B [K02271]
- 100356786: cytochrome c oxidase subunit 7b [K02271]
- 100357660: cytochrome c oxidase subunit 7B [K02271]
- 108175479: cytochrome c oxidase subunit 7C [K02272]
- COX7C (108177262): cytochrome c oxidase subunit 7C [K02272]
- 108177708: cytochrome c oxidase subunit 7c [K02272]
- 108178067: cytochrome c oxidase subunit 7c [K02272]
- COX8A (100343255): cytochrome c oxidase subunit 8A [K02273]
- 100354254: cytochrome c oxidase subunit 8B [K02273]
- FUOM (100341556): LOW QUALITY PROTEIN: fucose mutarotase [K02431; EC 5.1.3.29]
- GNPDA2 (100338884): glucosamine-6-phosphate deaminase 2 [K02564; EC 3.5.99.6]
- GNPDA1 (100355853): glucosamine-6-phosphate deaminase 1 [K02564; EC 3.5.99.6]
- NDST1 (100344304): N-deacetylase and N-sulfotransferase 1 [K02576; EC 3.5.1.-, 2.8.2.8]
- NDST2 (100357859): N-deacetylase and N-sulfotransferase 2 [K02577; EC 3.5.1.-, 2.8.2.8]
- NDST3 (100350425): bifunctional heparan sulfate N-deacetylase/N-sulfotransferase 3 [K02578; EC 3.5.1.-, 2.8.2.8]
- NDST4 (100346734): N-deacetylase and N-sulfotransferase 4 [K02579; EC 3.5.1.-, 2.8.2.8]
- SLC33A1 (100359061): solute carrier family 33 member 1 [K03372; EC 2.3.1.-]
- 127489483: MFS transporter, PAT family, solute carrier family 33 (acetyl-CoA transportor), member 1 [K03372; EC 2.3.1.-]
- ATP6V0B (100351669): ATPase H+ transporting V0 subunit b [K03661]
- ATP6AP1 (100328760): ATPase H+ transporting accessory protein 1 [K03662]
- 100349774: V-type proton ATPase subunit S1-like [K03662]
- ST3GAL6 (100339165): ST3 beta-galactoside alpha-2,3-sialyltransferase 6 [K03792; EC 2.4.3.6]
- NDUFS4 (100344233): NADH:ubiquinone oxidoreductase subunit S4 [K03937]
- NDUFS5 (100342714): NADH:ubiquinone oxidoreductase subunit S5 [K03938]
- NDUFS6 (100345307): NADH:ubiquinone oxidoreductase subunit S6 [K03939]
- 127490235: NADH dehydrogenase (ubiquinone) Fe-S protein 6 [K03939]
- NDUFV3 (103346740): NADH dehydrogenase [ubiquinone] flavoprotein 3, mitochondrial [K03944]
- 108177067: NADH dehydrogenase (ubiquinone) 1 alpha subcomplex subunit 1 [K03945]
- NDUFA2 (100351141): NADH:ubiquinone oxidoreductase subunit A2 [K03946]
- NDUFA3 (100356374): NADH:ubiquinone oxidoreductase subunit A3 [K03947]
- COXFA4 (100347823): NDUFA4, mitochondrial complex associated [K03948]
- COXFA4L2 (100356593): NDUFA4, mitochondrial complex associated like 2 [K03948]
- 108175419: NADH dehydrogenase (ubiquinone) 1 alpha subcomplex subunit 4 [K03948]
- 100344827: NADH dehydrogenase [ubiquinone] 1 alpha subcomplex subunit 5-like [K03949]
- NDUFA5 (100348563): NADH:ubiquinone oxidoreductase subunit A5 [K03949]
- NDUFA6 (100349288): NADH:ubiquinone oxidoreductase subunit A6 [K03950]
- NDUFA7 (100352718): NADH:ubiquinone oxidoreductase subunit A7 [K03951]
- NDUFA8 (100347938): NADH:ubiquinone oxidoreductase subunit A8 [K03952]
- NDUFA9 (100352330): NADH:ubiquinone oxidoreductase subunit A9 [K03953]
- NDUFA10 (100342678): NADH:ubiquinone oxidoreductase subunit A10 [K03954]
- 100341993: NADH dehydrogenase (ubiquinone) 1 alpha/beta subcomplex 1, acyl-carrier protein [K03955]
- NDUFAB1 (100349320): NADH:ubiquinone oxidoreductase subunit AB1 [K03955]
- NDUFA11 (100349642): NADH:ubiquinone oxidoreductase subunit A11 [K03956]
- NDUFB1 (103348994): NADH:ubiquinone oxidoreductase subunit B1 [K03957]
- 127484881: NADH dehydrogenase (ubiquinone) 1 beta subcomplex subunit 1 [K03957]
- NDUFB2 (100350704): NADH:ubiquinone oxidoreductase subunit B2 [K03958]
- NDUFB3 (100354603): NADH:ubiquinone oxidoreductase subunit B3 [K03959]
- NDUFB4 (100345777): NADH:ubiquinone oxidoreductase subunit B4 [K03960]
- NDUFB5 (100339082): NADH:ubiquinone oxidoreductase subunit B5 [K03961]
- NDUFB6 (100347288): NADH:ubiquinone oxidoreductase subunit B6 [K03962]
- NDUFB7 (127488114): NADH dehydrogenase (ubiquinone) 1 beta subcomplex subunit 7 [K03963]
- NDUFB8 (100346817): NADH:ubiquinone oxidoreductase subunit B8 [K03964]
- NDUFB9 (100008594): NADH:ubiquinone oxidoreductase subunit B9 [K03965]
- NDUFB9 (127486440): NADH dehydrogenase (ubiquinone) 1 beta subcomplex subunit 9 [K03965]
- NDUFB10 (127486401): NADH dehydrogenase (ubiquinone) 1 beta subcomplex subunit 10 [K03966]
- NDUFC1 (103350693): NADH:ubiquinone oxidoreductase subunit C1 [K03967]
- NDUFC2 (100347545): NADH:ubiquinone oxidoreductase subunit C2 [K03968]
- GPAA1 (100341924): glycosylphosphatidylinositol anchor attachment 1 [K05289]
- PIGK (100344076): phosphatidylinositol glycan anchor biosynthesis class K [K05290]
- PIGS (100348342): phosphatidylinositol glycan anchor biosynthesis class S [K05291]
- PIGT (100359334): phosphatidylinositol glycan anchor biosynthesis class T [K05292]
- PIGU (100346698): phosphatidylinositol glycan anchor biosynthesis class U [K05293]
- 100341050: cytochrome c-like [K08738]
- CYCS (100341175): cytochrome c [K08738]
- 100341515: cytochrome c-like [K08738]
- 100351037: cytochrome c-like [K08738]
- 100353673: cytochrome c [K08738]
- 100354468: cytochrome c-like [K08738]
- 100354724: cytochrome c-like [K08738]
- 100355084: cytochrome c [K08738]
- 100357329: cytochrome c [K08738]
- 100357840: cytochrome c-like [K08738]
- 103347723: cytochrome c-like [K08738]
- 103351673: cytochrome c-like [K08738]
- 108175836: cytochrome c [K08738]
- 108177422: cytochrome c-like [K08738]
- 108178730: cytochrome c-like [K08738]
- 127483320: cytochrome c [K08738]
- B4GALNT3 (100351156): beta-1,4-N-acetyl-galactosaminyltransferase 3 [K09656; EC 2.4.1.244]
- CHST8 (100355847): carbohydrate sulfotransferase 8 [K09672; EC 2.8.2.-]
- CHST9 (100341864): carbohydrate sulfotransferase 9 [K09673; EC 2.8.2.-]
- CHST10 (100343380): carbohydrate sulfotransferase 10 [K09674; EC 2.8.2.-]
- B3GAT2 (100349666): beta-1,3-glucuronyltransferase 2 [K10157; EC 2.4.1.135]
- FADS1 (100342403): fatty acid desaturase 1 [K10224; EC 1.14.19.44]
- NDUFB11 (100339424): NADH:ubiquinone oxidoreductase subunit B11 [K11351]
- NDUFA12 (100355529): NADH:ubiquinone oxidoreductase subunit A12 [K11352]
- NDUFA13 (103346555): NADH:ubiquinone oxidoreductase subunit A13 [K11353]
- PDHX (100349815): pyruvate dehydrogenase complex component X [K13997]
- PFKFB1 (100345023): 6-phosphofructo-2-kinase/fructose-2,6-biphosphatase 1 [K19028; EC 2.7.1.105, 3.1.3.46]
- PFKFB2 (100344174): 6-phosphofructo-2-kinase/fructose-2,6-biphosphatase 2 [K19029; EC 2.7.1.105, 3.1.3.46]
- PFKFB4 (100345242): 6-phosphofructo-2-kinase/fructose-2,6-biphosphatase 4 [K19030; EC 2.7.1.105, 3.1.3.46]
- FAHD2A (100354761): fumarylacetoacetate hydrolase domain-containing protein 2A [K29029; EC 5.3.2.2]

## Modules complete in this genome
- Steroid hormone biosynthesis, cholesterol => pregnenolone => progesterone (M00107)
- C21-Steroid hormone biosynthesis, progesterone => cortisol/cortisone (M00109)
- C19/C18-Steroid hormone biosynthesis, pregnenolone => androstenedione => estrone (M00110)
- Serine biosynthesis, glycerate-3P => serine (M00020)
- GABA (gamma-Aminobutyrate) shunt (M00027)
- Thyroid hormone biosynthesis, tyrosine => triiodothyronine/thyroxine (M00043)
- C10-C20 isoprenoid biosynthesis, non-plant eukaryotes (M00367)
- Urea cycle (M00029)
- Methionine degradation (M00035)
- Ubiquinone biosynthesis, eukaryotes, 4-hydroxybenzoate + polyprenyl-PP => ubiquinone (M00128)
- Ascorbate biosynthesis, animals, glucose-1P => ascorbate (M00129)
- Pyrimidine degradation, uracil => beta-alanine, thymine => 3-aminoisobutanoate (M00046)
- De novo purine biosynthesis, PRPP + glutamine => IMP (M00048)
- Adenine ribonucleotide biosynthesis, IMP => ADP,ATP (M00049)
- Guanine ribonucleotide biosynthesis, IMP => GDP,GTP (M00050)
- Pyrimidine ribonucleotide biosynthesis, UMP => UDP/UTP,CDP/CTP (M00052)
- Inositol phosphate metabolism, PI=> PIP2 => Ins(1,4,5)P3 => Ins(1,3,4,5)P4 (M00130)
- Inositol phosphate metabolism, Ins(1,3,4,5)P4 => Ins(1,3,4)P3 => myo-inositol (M00131)
- Inositol phosphate metabolism, Ins(1,3,4)P3 => phytate (M00132)
- Polyamine biosynthesis, arginine => ornithine => putrescine (M00134)
- Lysine degradation, lysine => saccharopine => acetoacetyl-CoA (M00032)
- Deoxyribonucleotide biosynthesis, ADP/GDP/CDP/UDP => dATP/dGTP/dCTP/dUTP (M00053)
- Methionine salvage pathway (M00034)
- Leucine degradation, leucine => acetoacetate + acetyl-CoA (M00036)
- beta-Oxidation, acyl-CoA synthesis (M00086)
- GABA biosynthesis, eukaryotes, putrescine => GABA (M00135)
- GPI-anchor biosynthesis, core oligosaccharide (M00065)
- Lactosylceramide biosynthesis (M00066)
- C1-unit interconversion, eukaryotes (M00141)
- NADH:ubiquinone oxidoreductase, mitochondria (M00142)
- N-glycan precursor biosynthesis (M00055)
- O-glycan biosynthesis, mucin type core (M00056)
- Glycosaminoglycan biosynthesis, linkage tetrasaccharide (M00057)
- Glycosaminoglycan biosynthesis, chondroitin sulfate backbone (M00058)
- Glycosaminoglycan biosynthesis, heparan sulfate backbone (M00059)
- Cysteine biosynthesis, homocysteine + serine => cysteine (M00338)
- Tryptophan metabolism, tryptophan => kynurenine => 2-aminomuconate (M00038)
- Catecholamine biosynthesis, tyrosine => dopamine => noradrenaline => adrenaline (M00042)
- Tyrosine degradation, tyrosine => homogentisate (M00044)
- Histidine degradation, histidine => N-formiminoglutamate => glutamate (M00045)
- Creatine pathway (M00047)
- NADH dehydrogenase (ubiquinone) 1 alpha subcomplex (M00146)
- NADH dehydrogenase (ubiquinone) 1 beta subcomplex (M00147)
- Succinate dehydrogenase (ubiquinone) (M00148)
- Citrate cycle, first carbon oxidation, oxaloacetate => 2-oxoglutarate (M00010)
- Citrate cycle, second carbon oxidation, 2-oxoglutarate => oxaloacetate (M00011)
- Glycolysis, core module involving three-carbon compounds (M00002)
- Gluconeogenesis, oxaloacetate => fructose-6P (M00003)
- Pentose phosphate pathway (Pentose phosphate cycle) (M00004)
- PRPP biosynthesis, ribose-5P => PRPP (M00005)
- Pentose phosphate pathway, oxidative phase, glucose-6P => ribulose-5P (M00006)
- Glycolysis (Embden-Meyerhof pathway), glucose => pyruvate (M00001)
- Glutathione biosynthesis, glutamate => glutathione (M00118)
- Fatty acid elongation in endoplasmic reticulum (M00415)
- Pentose phosphate pathway, non-oxidative phase, fructose-6P => ribose-5P (M00007)
- Citrate cycle (TCA cycle, Krebs cycle) (M00009)
- Cholecalciferol biosynthesis (M00103)
- Conjugated bile acid biosynthesis, cholate => taurocholate/glycocholate (M00106)
- Glucuronate pathway (uronate pathway) (M00014)
- Proline biosynthesis, glutamate => proline (M00015)
- Coenzyme A biosynthesis, pantothenate => CoA (M00120)
- C5 isoprenoid biosynthesis, mevalonate pathway (M00095)
- Acylglycerol degradation (M00098)
- Sphingosine biosynthesis (M00099)
- Sphingosine degradation (M00100)
- Propanoyl-CoA metabolism, propanoyl-CoA => succinyl-CoA (M00741)
- Cytochrome bc1 complex respiratory unit (M00151)
- Cytochrome bc1 complex (M00152)
- Cytochrome c oxidase (M00154)
- UDP-Glc biosynthesis, Glc => UDP-Glc (M00549)
- Betaine biosynthesis, choline => betaine (M00555)
- Glycine cleavage system (M00621)
- Galactose degradation, Leloir pathway, galactose => alpha-D-glucose-1P (M00632)
- UDP-Gal biosynthesis, Gal => UDP-Gal (M00554)
- Sulfoglycolipids biosynthesis, ceramide/1-alkyl-2-acylglycerol => sulfatide/seminolipid (M00067)
- Glycosphingolipid biosynthesis, globo-series, LacCer => Gb4Cer (M00068)
- Glycosphingolipid biosynthesis, ganglio series, LacCer => GT3 (M00069)
- Glycosphingolipid biosynthesis, lacto-series, LacCer => Lc4Cer (M00070)
- Glycosphingolipid biosynthesis, neolacto-series, LacCer => nLc4Cer (M00071)
- N-glycosylation by oligosaccharyltransferase (M00072)
- N-glycan biosynthesis, complex type (M00075)
- Chondroitin sulfate degradation (M00077)
- F-type ATPase, eukaryotes (M00158)
- V-type ATPase, eukaryotes (M00160)
- Keratan sulfate degradation (M00079)
- Pyruvate oxidation, pyruvate => acetyl-CoA (M00307)
- Fatty acid elongation in mitochondria (M00085)
- beta-Oxidation (M00087)
- Triacylglycerol biosynthesis (M00089)
- Phosphatidylcholine (PC) biosynthesis, choline => PC (M00090)
- Phosphatidylcholine (PC) biosynthesis, PE => PC (M00091)
- Ceramide biosynthesis (M00094)
- beta-Oxidation, peroxisome, VLCFA (M00861)
- Fatty acid biosynthesis in mitochondria, animals (M00873)
- Heme biosynthesis, animals and fungi, glycine => heme (M00868)
- Tetrahydrobiopterin biosynthesis, GTP => BH4 (M00842)
- Arginine biosynthesis, ornithine => arginine (M00844)
- Glycogen degradation, glycogen => glucose-6P (M00855)
- Glycogen biosynthesis, glucose-1P => glycogen/starch (M00854)
- Lipoic acid biosynthesis, eukaryotes, octanoyl-ACP => dihydrolipoyl-H (M00882)
- Lipoic acid biosynthesis, animals and bacteria, octanoyl-ACP => dihydrolipoyl-H => dihydrolipoyl-E2 (M00883)
- Molybdenum cofactor biosynthesis, GTP => molybdenum cofactor (M00880)
- UDP-GlcNAc biosynthesis, eukaryotes, Fru-6P => UDP-GlcNAc (M00892)
- O-glycan biosynthesis, mannose type (core M3) (M00872)
- beta-Oxidation, peroxisome, tri/dihydroxycholestanoyl-CoA => choloyl/chenodeoxycholoyl-CoA (M00862)
- Pyrimidine deoxyribonucleotide biosynthesis, UDP => dTTP (M00938)
- Proline degradation, proline => glutamate (M00970)
- Proline metabolism (M00972)
- Guanine ribonucleotide degradation, GMP => Urate (M00959)
- CMP-Neu5Ac/Neu5Gc biosynthesis, animals, UDP-GlcNAc => CMP-Neu5Ac => CMP-Neu5Gc (M00955)
- Betaine metabolism, animals, betaine => glycine (M00974)
- Adenine ribonucleotide degradation, AMP => Urate (M00958)
- GDP-L-Fuc biosynthesis, GDP-Man => GDP-L-Fuc (M01016)
- GPI-anchor remodeling (M00983)
- UDP-GlcNAc biosynthesis, GlcNAc => UDP-GlcNAc (M01003)
- GDP-Man biosynthesis, Man => GDP-Man (M01015)
- GDP-L-Fuc biosynthesis, L-Fuc => GDP-L-Fuc (M01001)
- GDP-Man biosynthesis, Fru-6P => GDP-Man (M01000)
- C19-Steroid hormone biosynthesis, pregnenolone => testosterone => dihydrotestosterone (M00976)
